A KEGG organism pathway
Organism: Psychrobacter sp. P2G3 (Prokaryotes > Bacteria > other Gammaproteobacteria > Psychrobacter)
The steps and any description are KEGG's general ones. This genome's genes are matched to them by orthology.

Reaction sequence 1 (genes listed for only part of it):
(1) L-Leucine <=> 4-Methyl-2-oxopentanoate. L-Leucine + 2-Oxoglutarate <=> 4-Methyl-2-oxopentanoate + L-Glutamate (R01090, EC 2.6.1.42). Catalysed by branched-chain amino acid aminotransferase: AK823_06460.
(2) 4-Methyl-2-oxopentanoate + Enzyme N6-(lipoyl)lysine => [Dihydrolipoyllysine-residue (2-methylpropanoyl)transferase] S-(3-methylbutanoyl)dihydrolipoyllysine. Reaction R07601 then R07602. No gene is listed for this step.
(3) [Dihydrolipoyllysine-residue (2-methylpropanoyl)transferase] S-(3-methylbutanoyl)dihydrolipoyllysine => 3-Methylbutanoyl-CoA + Enzyme N6-(dihydrolipoyl)lysine. Reaction R04097. No gene is listed for this step.
(4) Enzyme N6-(dihydrolipoyl)lysine => Enzyme N6-(lipoyl)lysine. Enzyme N6-(dihydrolipoyl)lysine + NAD+ <=> Enzyme N6-(lipoyl)lysine + NADH + H+ (R07618, EC 1.8.1.4). Catalysed by dihydrolipoyl dehydrogenase: AK823_00625, AK823_09220.
(5) From the product of step 3: 3-Methylbutanoyl-CoA => 3-Methylcrotonyl-CoA. 3-Methylbutanoyl-CoA + FAD <=> 3-Methylcrotonyl-CoA + FADH2 (R04095, EC 1.3.8.4, 1.3.8.7). Catalysed by acyl-CoA dehydrogenase: AK823_06515, AK823_06750; isovaleryl-CoA dehydrogenase: AK823_02020.
(6) 3-Methylcrotonyl-CoA => 3-Methylglutaconyl-CoA. ATP + 3-Methylcrotonyl-CoA + HCO3- <=> ADP + Orthophosphate + 3-Methylglutaconyl-CoA (R04138, EC 6.4.1.4). Catalysed by 3-methylcrotonyl-CoA carboxylase alpha subunit: AK823_02010; 3-methylcrotonyl-CoA carboxylase beta subunit: AK823_02000.
(7) 3-Methylglutaconyl-CoA <=> (S)-3-Hydroxy-3-methylglutaryl-CoA. (S)-3-Hydroxy-3-methylglutaryl-CoA <=> 3-Methylglutaconyl-CoA + H2O (R02085, EC 4.2.1.18). Catalysed by methylglutaconyl-CoA hydratase: AK823_02005.
(8) (S)-3-Hydroxy-3-methylglutaryl-CoA => Acetoacetate. (S)-3-Hydroxy-3-methylglutaryl-CoA <=> Acetyl-CoA + Acetoacetate (R01360, EC 4.1.3.4). Catalysed by hydroxymethylglutaryl-CoA lyase: AK823_02015.

Further reactions:
- (S)-2-Methylbutanoyl-CoA => 2-Methylbut-2-enoyl-CoA. (S)-2-Methylbutanoyl-CoA + Acceptor <=> 2-Methylbut-2-enoyl-CoA + Reduced acceptor (R03172, EC 1.3.8.7). Catalysed by acyl-CoA dehydrogenase: AK823_06515, AK823_06750.
- 2-Methylbut-2-enoyl-CoA => (2S,3S)-3-Hydroxy-2-methylbutanoyl-CoA. (2S,3S)-3-Hydroxy-2-methylbutanoyl-CoA <=> 2-Methylbut-2-enoyl-CoA + H2O (R04204, EC 4.2.1.17). Catalysed by enoyl-CoA hydratase: AK823_06820; 3-hydroxyacyl-CoA dehydrogenase / enoyl-CoA hydratase / 3-hydroxybutyryl-CoA epimerase: AK823_06760; 3-hydroxyacyl-CoA dehydrogenase / enoyl-CoA hydratase / 3-hydroxybutyryl-CoA epimerase / enoyl-CoA isomerase: fadB (AK823_12215).
- (2S,3S)-3-Hydroxy-2-methylbutanoyl-CoA <=> 2-Methylacetoacetyl-CoA. (2S,3S)-3-Hydroxy-2-methylbutanoyl-CoA + NAD+ <=> 2-Methylacetoacetyl-CoA + NADH + H+ (R04203, EC 1.1.1.35). Catalysed by 3-hydroxyacyl-CoA dehydrogenase / enoyl-CoA hydratase / 3-hydroxybutyryl-CoA epimerase: AK823_06760; 3-hydroxyacyl-CoA dehydrogenase / enoyl-CoA hydratase / 3-hydroxybutyryl-CoA epimerase / enoyl-CoA isomerase: fadB.
- 2-Methylacetoacetyl-CoA => Propanoyl-CoA + Acetyl-CoA. Propanoyl-CoA + Acetyl-CoA <=> CoA + 2-Methylacetoacetyl-CoA (R00927, EC 2.3.1.16). Catalysed by acetyl-CoA acyltransferase: fadA (AK823_12210).
- Acetyl-CoA <=> Acetoacetyl-CoA. 2 Acetyl-CoA <=> CoA + Acetoacetyl-CoA (R00238, EC 2.3.1.16, 2.3.1.9). Catalysed by acetyl-CoA C-acetyltransferase: AK823_01675, AK823_06755, AK823_07990; acetyl-CoA acyltransferase: fadA.
- 2-Methylpropanoyl-CoA => 2-Methylprop-2-enoyl-CoA. 2-Methylpropanoyl-CoA + Acceptor <=> 2-Methylprop-2-enoyl-CoA + Reduced acceptor (R02661, EC 1.3.8.7). Catalysed by acyl-CoA dehydrogenase: AK823_06515, AK823_06750.
- 2-Methylprop-2-enoyl-CoA => (S)-3-Hydroxyisobutyryl-CoA. 2-Methylprop-2-enoyl-CoA + H2O <=> (S)-3-Hydroxyisobutyryl-CoA (R04224, EC 4.2.1.17). Catalysed by enoyl-CoA hydratase: AK823_06820; 3-hydroxyacyl-CoA dehydrogenase / enoyl-CoA hydratase / 3-hydroxybutyryl-CoA epimerase: AK823_06760; 3-hydroxyacyl-CoA dehydrogenase / enoyl-CoA hydratase / 3-hydroxybutyryl-CoA epimerase / enoyl-CoA isomerase: fadB.
- (S)-3-Hydroxyisobutyrate <=> (S)-Methylmalonate semialdehyde. (S)-3-Hydroxyisobutyrate + NAD+ <=> (S)-Methylmalonate semialdehyde + NADH + H+ (R05066, EC 1.1.1.31). Catalysed by 3-hydroxyisobutyrate dehydrogenase: AK823_05755.
- (S)-Methylmalonate semialdehyde => Methylmalonate. (S)-Methylmalonate semialdehyde + NAD+ + H2O <=> Methylmalonate + NADH + H+ (R03869, EC 1.2.1.3). Catalysed by aldehyde dehydrogenase (NAD+): AK823_05680.
- 3-Methylcrotonyl-CoA <=> 3-Hydroxyisovaleryl-CoA. 3-Hydroxyisovaleryl-CoA <=> 3-Methylcrotonyl-CoA + H2O (R04137, EC 4.2.1.17). Catalysed by enoyl-CoA hydratase: AK823_06820; 3-hydroxyacyl-CoA dehydrogenase / enoyl-CoA hydratase / 3-hydroxybutyryl-CoA epimerase: AK823_06760; 3-hydroxyacyl-CoA dehydrogenase / enoyl-CoA hydratase / 3-hydroxybutyryl-CoA epimerase / enoyl-CoA isomerase: fadB.
- Acetoacetate <=> Acetoacetyl-CoA. Succinyl-CoA + Acetoacetate <=> Succinate + Acetoacetyl-CoA (R00410, EC 2.8.3.5). Catalysed by 3-oxoacid CoA-transferase subunit A: AK823_08965; 3-oxoacid CoA-transferase subunit B: AK823_08960.
- L-Valine <=> 3-Methyl-2-oxobutanoic acid. L-Valine + 2-Oxoglutarate <=> 3-Methyl-2-oxobutanoic acid + L-Glutamate (R01214, EC 2.6.1.42). Catalysed by branched-chain amino acid aminotransferase: AK823_06460.
- 2-Methyl-3-oxopropanoate => Propanoyl-CoA. 2-Methyl-3-oxopropanoate + CoA + NAD+ <=> Propanoyl-CoA + CO2 + NADH + H+ (R00922, EC 1.2.1.27). Catalysed by malonate-semialdehyde dehydrogenase (acetylating) / methylmalonate-semialdehyde dehydrogenase: AK823_05735, AK823_06995.
- L-Isoleucine <=> (S)-3-Methyl-2-oxopentanoic acid. L-Isoleucine + 2-Oxoglutarate <=> (S)-3-Methyl-2-oxopentanoic acid + L-Glutamate (R02199, EC 2.6.1.42). Catalysed by branched-chain amino acid aminotransferase: AK823_06460.
- L-3-Aminoisobutanoate <=> (S)-Methylmalonate semialdehyde. L-3-Aminoisobutanoate + 2-Oxoglutarate <=> (S)-Methylmalonate semialdehyde + L-Glutamate (R04188, EC 2.6.1.22). Catalysed by 4-aminobutyrate aminotransferase / (S)-3-amino-2-methylpropionate transaminase / 5-aminovalerate transaminase: AK823_04395.

Name of this pathway: Valine, leucine and isoleucine degradation - Psychrobacter sp. P2G3
KEGG pathway pspg00280
Class: Metabolism > Amino acid metabolism
